A KEGG organism pathway
Organism: Cupriavidus necator H16 (Prokaryotes > Bacteria > Betaproteobacteria > Cupriavidus)
Derived from the reference map by orthology, which does not show that the pathway is active here.

Genes:
- rpoA (H16_A3458): DNA-directed RNA polymerase alpha subunit [K03040; EC 2.7.7.6]
- rpoB (H16_A3497): DNA-directed RNA polymerase beta subunit [K03043; EC 2.7.7.6]
- rpoC (H16_A3496): DNA-directed RNA polymerase beta prime subunit [K03046; EC 2.7.7.6]
- rpoZ (H16_A0954): DNA-directed RNA polymerase omega subunit [K03060; EC 2.7.7.6]

This pathway is RNA polymerase - Cupriavidus necator H16.
KEGG pathway reh03020
Class: Genetic Information Processing > Transcription
